# Protein export - Heyndrickxia coagulans DSM 1 = ATCC 7050
KEGG pathway bcoa03060
Organism: Heyndrickxia coagulans DSM 1 = ATCC 7050 (Prokaryotes > Bacteria > Bacilli > Heyndrickxia)
The steps and any description are KEGG's general ones. This genome's genes are matched to them by orthology.
Class: Genetic Information Processing > Folding, sorting and degradation

The protein export is the active transport of proteins from the cytoplasm to the exterior of the cell, or to the periplasmic compartment in Gram-negative bacteria. The sec dependent pathway is the general protein export system that transports newly synthesized proteins into or across the cell membrane. The translocation channel is formed from a conserved trimeric membrane protein complex, called the Sec61/SecY complex. The twin-arginine translocation (Tat) pathway is another protein transport system that transports folded proteins in bacteria, archaea, and chloroplasts. Many Tat systems comprise three functionally different membrane proteins, TatA, TatB, and TatC, but TatA and TatE seem to have overlapping functions, with TatA having by far the more important role.

## Genes
* secY (BF29_2436): preprotein translocase, SecY subunit [K03076]
* secE (BF29_2400): preprotein translocase, SecE subunit [K03073]
* secG (BF29_1360): preprotein translocase, SecG subunit [K03075]
* secDF (BF29_903): export membrane protein secDF [K12257]
* yajC (BF29_908): preprotein translocase, YajC subunit [K03210]
* yidC (BF29_2269): membrane insertase, YidC/Oxa1 family domain protein [K03217]
* yidC (BF29_305): membrane insertase, YidC/Oxa1 family domain protein [K03217]
* secA (BF29_3204): preprotein translocase, SecA subunit [K03070; EC 7.4.2.8]
* ffh (BF29_136): signal recognition particle protein [K03106; EC 3.6.5.4]
* ftsY (BF29_134): signal recognition particle-docking protein FtsY [K03110]
* arsA (BF29_3122): arsenical pump-driving ATPase [K01551; EC 7.3.2.7, 7.3.-.-]
* BF29_471: transport-energizing ATPase, TRC40/GET3/ArsA family protein [K01551; EC 7.3.2.7, 7.3.-.-]
* tatA (BF29_2823): twin arginine-targeting translocase, TatA/E family protein [K03116]
* tatC (BF29_1954): twin arginine-targeting protein translocase TatC [K03118]
* lepB (BF29_143): signal peptidase I [K03100; EC 3.4.21.89]
* lepB (BF29_386): signal peptidase I [K03100; EC 3.4.21.89]
* lspA (BF29_80): signal peptidase II [K03101; EC 3.4.23.36]
